Valine, leucine and isoleucine biosynthesis in Massilia sp. WG5
Subsystem of KBase model GCF_001412595.1, a genome-scale metabolic model of Massilia sp. WG5. It holds 8 reactions and 9 genes.
The model file names no subsystems; reactions are grouped by the subsystem or pathway that their identifiers have in BiGG, VMH, KEGG or MetaCyc, so a group may be only a fragment of its pathway.

1. acetyl-CoA:3-methyl-2-oxobutanoate C-acetyltransferase (thioester-hydrolysing, carboxymethyl-forming) (rxn00902_c0), EC 2.3.3.13, 4.1.3.12
   H2O + Acetyl-CoA + 3-Methyl-2-oxobutanoate -> CoA + H+ + 2-Isopropylmalate  (cytosol)
   Genes: AM586_RS10600
   KEGG R01213

2. 2-Isopropylmalate hydro-lyase (rxn02789_c0), EC 4.2.1.33
   2-Isopropylmalate <-> H2O + 2-Isopropylmaleate  (cytosol)
   Genes: (AM586_RS21220 and AM586_RS15095) or (AM586_RS21225 and AM586_RS15090) or (AM586_RS21225 and AM586_RS15090 and AM586_RS21220 and AM586_RS15095)
   KEGG R03968

3. 3-Isopropylmalate hydro-lyase (rxn02811_c0), EC 4.2.1.33
   3-Isopropylmalate <-> H2O + 2-Isopropylmaleate  (cytosol)
   Genes: (AM586_RS21220 and AM586_RS15095) or (AM586_RS21225 and AM586_RS15090) or (AM586_RS21225 and AM586_RS15090 and AM586_RS21220 and AM586_RS15095)
   KEGG R04001

4. (S)-2-Aceto-2-hydroxybutanoate:NADP+ oxidoreductase (isomerizing) (rxn03436_c0), EC 1.1.1.86, 5.4.99.3
   2-Aceto-2-hydroxybutanoate <-> (R)-3-Hydroxy-3-methyl-2-oxopentanoate  (cytosol)
   Genes: AM586_RS20125
   KEGG R05069

5. (R)-2,3-Dihydroxy-3-methylpentanoate:NADP+ oxidoreductase (isomerizing) (rxn03435_c0), EC 1.1.1.86
   NADP + 2,3-Dihydroxy-3-methylvalerate <-> NADPH + H+ + (R)-3-Hydroxy-3-methyl-2-oxopentanoate  (cytosol)
   Genes: AM586_RS20125
   KEGG R05068

6. 3-Isopropylmalate:NAD+ oxidoreductase (rxn03062_c0), EC 1.1.1.85
   NAD + 3-Isopropylmalate <-> NADH + H+ + 2-isopropyl-3-oxosuccinate  (cytosol)
   Genes: AM586_RS21215
   KEGG R04426

7. (R)-2,3-Dihydroxy-3-methylpentanoate hydro-lyase (rxn03437_c0), EC 4.2.1.9
   2,3-Dihydroxy-3-methylvalerate -> H2O + 3MOP  (cytosol)
   Genes: AM586_RS16845 and AM586_RS22960
   KEGG R05070

8. (R)-2,3-Dihydroxy-3-methylbutanoate:NADP+ oxidoreductase (isomerizing) (rxn03068_c0), EC 1.1.1.86
   NADP + 2,3-Dihydroxy-isovalerate <-> NADPH + H+ + 2-Oxo-3-hydroxyisovalerate  (cytosol)
   Genes: AM586_RS20125
   KEGG R04440

Genes: AM586_RS10600, AM586_RS20125, AM586_RS21220, AM586_RS15095, AM586_RS21225, AM586_RS15090, AM586_RS21215, AM586_RS16845, AM586_RS22960